# Biosynthesis of amino acids - Microcystis sp. MC19
KEGG pathway miq01230
Organism: Microcystis sp. MC19 (Prokaryotes > Bacteria > Cyanobacteriota > Microcystis)
Derived from the reference map by orthology, which does not show that the pathway is active here.
Only part of this genome's gene assignments is listed here.
Class: Pathway map

This map presents a modular architecture of the biosynthesis pathways of twenty amino acids, which may be viewed as consisting of the core part and its extensions. The core part is the KEGG module for conversion of three-carbon compounds from glyceraldehyde-3P to pyruvate, together with the pathways around serine and glycine. This KEGG module is the most conserved one in the KEGG MODULE database and is found in almost all the completely sequenced genomes. The extensions are the pathways containing the reaction modules RM001, RM033, RM032, and RM002 for biosynthesis of branched-chain amino acids (left) and basic amino acids (bottom), and the pathways for biosynthesis of histidine and aromatic amino acids (top right). It is interesting to note that the so-called essential amino acids that cannot be synthesized in human and other organisms generally appear in these extensions. Furthermore, the bottom extension of basic amino acids appears to be most divergent containing multiple pathways for lysine biosynthesis and multiple gene sets for arginine biosynthesis.

Lysine biosynthesis, DAP aminotransferase pathway, aspartate => lysine (module M00527, complete in this genome):
Step 1: L-Aspartate => 4-Phospho-L-aspartate. ATP + L-Aspartate <=> ADP + 4-Phospho-L-aspartate (R00480, EC 2.7.2.4). Catalysed by aspartate kinase: B5D77_05970.
Step 2: 4-Phospho-L-aspartate => L-Aspartate 4-semialdehyde. L-Aspartate 4-semialdehyde + Orthophosphate + NADP+ <=> 4-Phospho-L-aspartate + NADPH + H+ (R02291, EC 1.2.1.11). Catalysed by aspartate-semialdehyde dehydrogenase: B5D77_12185.
Step 3: L-Aspartate 4-semialdehyde => (2S,4S)-4-Hydroxy-2,3,4,5-tetrahydrodipicolinate. L-Aspartate 4-semialdehyde + Pyruvate <=> (2S,4S)-4-Hydroxy-2,3,4,5-tetrahydrodipicolinate + H2O (R10147, EC 4.3.3.7). Catalysed by 4-hydroxy-tetrahydrodipicolinate synthase: B5D77_12190.
Step 4: (2S,4S)-4-Hydroxy-2,3,4,5-tetrahydrodipicolinate => 2,3,4,5-Tetrahydrodipicolinate. 2,3,4,5-Tetrahydrodipicolinate + NAD+ + H2O <=> (2S,4S)-4-Hydroxy-2,3,4,5-tetrahydrodipicolinate + NADH + H+ (R04198, EC 1.17.1.8). Catalysed by 4-hydroxy-tetrahydrodipicolinate reductase: B5D77_17320. Alternatively: 2,3,4,5-Tetrahydrodipicolinate + NADP+ + H2O <=> (2S,4S)-4-Hydroxy-2,3,4,5-tetrahydrodipicolinate + NADPH + H+ (R04199, EC 1.17.1.8). Catalysed by 4-hydroxy-tetrahydrodipicolinate reductase: B5D77_17320.
Step 5: 2,3,4,5-Tetrahydrodipicolinate => LL-2,6-Diaminoheptanedioate. LL-2,6-Diaminoheptanedioate + 2-Oxoglutarate <=> 2,3,4,5-Tetrahydrodipicolinate + L-Glutamate + H2O (R07613, EC 2.6.1.83). Catalysed by LL-diaminopimelate aminotransferase: B5D77_03415, B5D77_24500.
Step 6: LL-2,6-Diaminoheptanedioate <=> meso-2,6-Diaminoheptanedioate (R02735, EC 5.1.1.7). Catalysed by diaminopimelate epimerase: B5D77_17895.
Step 7: meso-2,6-Diaminoheptanedioate => L-Lysine. meso-2,6-Diaminoheptanedioate <=> L-Lysine + CO2 (R00451, EC 4.1.1.20). Catalysed by diaminopimelate decarboxylase: B5D77_03455, B5D77_14245.

Glycolysis, core module involving three-carbon compounds (module M00002, complete in this genome):
Step 1: Glycerone phosphate <=> D-Glyceraldehyde 3-phosphate. D-Glyceraldehyde 3-phosphate <=> Glycerone phosphate (R01015, EC 5.3.1.1). Catalysed by triosephosphate isomerase (TIM): B5D77_09015.
Step 2: D-Glyceraldehyde 3-phosphate <=> 3-Phospho-D-glyceroyl phosphate. D-Glyceraldehyde 3-phosphate + Orthophosphate + NAD+ <=> 3-Phospho-D-glyceroyl phosphate + NADH + H+ (R01061, EC 1.2.1.12, 1.2.1.59). Catalysed by glyceraldehyde 3-phosphate dehydrogenase (phosphorylating): B5D77_25120; glyceraldehyde-3-phosphate dehydrogenase (NAD(P)+) (phosphorylating): B5D77_14075. Alternatively: D-Glyceraldehyde 3-phosphate + Orthophosphate + NADP+ <=> 3-Phospho-D-glyceroyl phosphate + NADPH + H+ (R01063, EC 1.2.1.59). Catalysed by glyceraldehyde-3-phosphate dehydrogenase (NAD(P)+) (phosphorylating): B5D77_14075.
Step 3: 3-Phospho-D-glyceroyl phosphate <=> 3-Phospho-D-glycerate. ATP + 3-Phospho-D-glycerate <=> ADP + 3-Phospho-D-glyceroyl phosphate (R01512, EC 2.7.2.3). Catalysed by phosphoglycerate kinase: B5D77_15660.
Step 4: 3-Phospho-D-glycerate <=> 2-Phospho-D-glycerate. Reaction R01518.
Step 5: 2-Phospho-D-glycerate <=> Phosphoenolpyruvate. Reaction R00658.
Step 6: Phosphoenolpyruvate => Pyruvate. ATP + Pyruvate <=> ADP + Phosphoenolpyruvate (R00200, EC 2.7.1.40). Catalysed by pyruvate kinase: B5D77_00730, B5D77_03670, B5D77_13655.

Pentose phosphate pathway, non-oxidative phase, fructose-6P => ribose-5P (module M00007, complete in this genome):
Step 1: D-Fructose 6-phosphate + D-Glyceraldehyde 3-phosphate <=> D-Erythrose 4-phosphate + D-Xylulose 5-phosphate (R01067, EC 2.2.1.1). Catalysed by transketolase: B5D77_16990.
Step 2: D-Erythrose 4-phosphate + D-Fructose 6-phosphate <=> Sedoheptulose 7-phosphate + D-Glyceraldehyde 3-phosphate. Sedoheptulose 7-phosphate + D-Glyceraldehyde 3-phosphate <=> D-Erythrose 4-phosphate + D-Fructose 6-phosphate (R08575, EC 2.2.1.2). Catalysed by transaldolase: B5D77_15760.
Step 3: Sedoheptulose 7-phosphate + D-Glyceraldehyde 3-phosphate <=> D-Ribose 5-phosphate + D-Xylulose 5-phosphate (R01641, EC 2.2.1.1). Catalysed by transketolase: B5D77_16990.
Step 4: D-Xylulose 5-phosphate <=> D-Ribulose 5-phosphate. D-Ribulose 5-phosphate <=> D-Xylulose 5-phosphate (R01529, EC 5.1.3.1). Catalysed by ribulose-phosphate 3-epimerase: B5D77_11730.
Step 5: D-Ribulose 5-phosphate <=> D-Ribose 5-phosphate. D-Ribose 5-phosphate <=> D-Ribulose 5-phosphate (R01056, EC 5.3.1.6). Catalysed by ribose 5-phosphate isomerase A: B5D77_21560.

Ornithine biosynthesis, glutamate => ornithine (module M00028, complete in this genome):
Step 1: L-Glutamate => N-Acetyl-L-glutamate. Acetyl-CoA + L-Glutamate <=> CoA + N-Acetyl-L-glutamate (R00259, EC 2.3.1.1). Catalysed by glutamate N-acetyltransferase / amino-acid N-acetyltransferase: B5D77_07640.
Step 2: N-Acetyl-L-glutamate => N-Acetyl-L-glutamate 5-phosphate. ATP + N-Acetyl-L-glutamate <=> ADP + N-Acetyl-L-glutamate 5-phosphate (R02649, EC 2.7.2.8). Catalysed by acetylglutamate kinase: B5D77_13095.
Step 3: N-Acetyl-L-glutamate 5-phosphate => N-Acetyl-L-glutamate 5-semialdehyde. Reaction R03443.
Step 4: N-Acetyl-L-glutamate 5-semialdehyde => N-Acetylornithine. N-Acetylornithine + 2-Oxoglutarate <=> N-Acetyl-L-glutamate 5-semialdehyde + L-Glutamate (R02283, EC 2.6.1.11). Catalysed by acetylornithine/N-succinyldiaminopimelate aminotransferase: B5D77_17180.
Step 5: N-Acetylornithine => L-Ornithine. N-Acetylornithine + L-Glutamate <=> L-Ornithine + N-Acetyl-L-glutamate (R02282, EC 2.3.1.35). Catalysed by glutamate N-acetyltransferase / amino-acid N-acetyltransferase: B5D77_07640.

Threonine biosynthesis, aspartate => homoserine => threonine (module M00018, partly present):
Step 1: L-Aspartate => 4-Phospho-L-aspartate. Reaction R00480 (B5D77_05970), as in step 1 of module M00527.
Step 2: 4-Phospho-L-aspartate => L-Aspartate 4-semialdehyde. Reaction R02291 (B5D77_12185), as in step 2 of module M00527.
Step 3: L-Aspartate 4-semialdehyde => L-Homoserine. L-Homoserine + NAD+ <=> L-Aspartate 4-semialdehyde + NADH + H+ (R01773, EC 1.1.1.3). Catalysed by homoserine dehydrogenase: B5D77_03400. Alternatively: L-Homoserine + NADP+ <=> L-Aspartate 4-semialdehyde + NADPH + H+ (R01775, EC 1.1.1.3). Catalysed by homoserine dehydrogenase: B5D77_03400.
Step 4: L-Homoserine => O-Phospho-L-homoserine. Reaction R01771.
Step 5: O-Phospho-L-homoserine => L-Threonine. Reaction R01466.

Phenylalanine biosynthesis, chorismate => phenylpyruvate => phenylalanine (module M00024, partly present):
Step 1: Chorismate <=> Prephenate (R01715, EC 5.4.99.5). Catalysed by chorismate mutase: B5D77_05745.
Step 2: Prephenate => Phenylpyruvate. Prephenate <=> Phenylpyruvate + H2O + CO2 (R01373, EC 4.2.1.51). Catalysed by prephenate dehydratase: B5D77_06830.
Step 3: Phenylpyruvate => L-Phenylalanine. L-Phenylalanine + 2-Oxoglutarate <=> Phenylpyruvate + L-Glutamate (R00694, EC 2.6.1.1, 2.6.1.9). Catalysed by aspartate aminotransferase: B5D77_03810; histidinol-phosphate aminotransferase: B5D77_20460.

Formaldehyde assimilation, ribulose monophosphate pathway (module M00345, partly present):
Step 1: D-Ribulose 5-phosphate + Formaldehyde <=> D-arabino-Hex-3-ulose 6-phosphate. Reaction R05338.
Step 2: D-arabino-Hex-3-ulose 6-phosphate <=> D-Fructose 6-phosphate. Reaction R05339.
Step 3: D-Fructose 6-phosphate <=> D-Fructose 1,6-bisphosphate. ATP + D-Fructose 6-phosphate <=> ADP + D-Fructose 1,6-bisphosphate (R00756, EC 2.7.1.11). Catalysed by ATP-dependent phosphofructokinase / diphosphate-dependent phosphofructokinase: B5D77_24740.
Step 4: D-Fructose 1,6-bisphosphate <=> D-Glyceraldehyde 3-phosphate. D-Fructose 1,6-bisphosphate <=> Glycerone phosphate + D-Glyceraldehyde 3-phosphate (R01068, EC 4.1.2.13). Catalysed by fructose-bisphosphate aldolase, class II: B5D77_02305.

Further reactions:
Pyruvate => (S)-2-Acetolactate. (S)-2-Acetolactate + CO2 <=> 2 Pyruvate (R00226, EC 2.2.1.6). Catalysed by acetolactate synthase I/II/III large subunit: B5D77_09385.
3-Methyl-2-oxobutanoic acid <=> L-Valine. L-Valine + 2-Oxoglutarate <=> 3-Methyl-2-oxobutanoic acid + L-Glutamate (R01214, EC 2.6.1.42). Catalysed by branched-chain amino acid aminotransferase: B5D77_10935.
2-Oxobutanoate => (S)-2-Aceto-2-hydroxybutanoate. Pyruvate + 2-Oxobutanoate <=> (S)-2-Aceto-2-hydroxybutanoate + CO2 (R08648, EC 2.2.1.6). Catalysed by acetolactate synthase I/II/III large subunit: B5D77_09385.
(S)-3-Methyl-2-oxopentanoic acid <=> L-Isoleucine. L-Isoleucine + 2-Oxoglutarate <=> (S)-3-Methyl-2-oxopentanoic acid + L-Glutamate (R02199, EC 2.6.1.42). Catalysed by branched-chain amino acid aminotransferase: B5D77_10935.
N-Succinyl-2-L-amino-6-oxoheptanedioate => N-Succinyl-LL-2,6-diaminoheptanedioate. N-Succinyl-LL-2,6-diaminoheptanedioate + 2-Oxoglutarate <=> N-Succinyl-2-L-amino-6-oxoheptanedioate + L-Glutamate (R04475, EC 2.6.1.17). Catalysed by acetylornithine/N-succinyldiaminopimelate aminotransferase: B5D77_17180.
5-O-(1-Carboxyvinyl)-3-phosphoshikimate => Chorismate. 5-O-(1-Carboxyvinyl)-3-phosphoshikimate <=> Chorismate + Orthophosphate (R01714, EC 4.2.3.5). Catalysed by chorismate synthase: B5D77_10110.
L-Cystathionine => L-Cysteine. L-Cystathionine + H2O <=> L-Cysteine + Ammonia + 2-Oxobutanoate (R01001, EC 4.4.1.1). Catalysed by cystathionine gamma-lyase: B5D77_12450.
Chorismate => Anthranilate. Chorismate + Ammonia <=> Anthranilate + Pyruvate + H2O (R00985, EC 4.1.3.27). Catalysed by anthranilate synthase component I: B5D77_00155; anthranilate synthase component II: B5D77_00175.
Chorismate => Anthranilate. Chorismate + L-Glutamine <=> Anthranilate + Pyruvate + L-Glutamate (R00986, EC 4.1.3.27). Catalysed by anthranilate synthase component I: B5D77_00155; anthranilate synthase component II: B5D77_00175.
(R)-2-Methylmalate => 2-Methylmaleate. (R)-2-Methylmalate <=> 2-Methylmaleate + H2O (R03896, EC 4.2.1.35). Catalysed by 3-isopropylmalate/(R)-2-methylmalate dehydratase large subunit: B5D77_20980.
2-Methylmaleate => D-erythro-3-Methylmalate. 2-Methylmaleate + H2O <=> D-erythro-3-Methylmalate (R03898, EC 4.2.1.35). Catalysed by 3-isopropylmalate/(R)-2-methylmalate dehydratase large subunit: B5D77_20980.
3-(4-Hydroxyphenyl)pyruvate => L-Tyrosine. L-Tyrosine + 2-Oxoglutarate <=> 3-(4-Hydroxyphenyl)pyruvate + L-Glutamate (R00734, EC 2.6.1.1, 2.6.1.9). Catalysed by aspartate aminotransferase: B5D77_03810; histidinol-phosphate aminotransferase: B5D77_20460.
L-Arogenate => L-Phenylalanine. L-Arogenate <=> L-Phenylalanine + H2O + CO2 (R00691, EC 4.2.1.51). Catalysed by prephenate dehydratase: B5D77_06830.
O-Acetyl-L-serine + Hydrogen sulfide => L-Cysteine. O-Acetyl-L-serine + Hydrogen sulfide <=> L-Cysteine + Acetate (R00897, EC 2.5.1.47). Catalysed by cysteine synthase: B5D77_12455.
5-Phospho-alpha-D-ribose 1-diphosphate => 1-(5-Phospho-D-ribosyl)-ATP. 1-(5-Phospho-D-ribosyl)-ATP + Diphosphate <=> ATP + 5-Phospho-alpha-D-ribose 1-diphosphate (R01071, EC 2.4.2.17). Catalysed by ATP phosphoribosyltransferase regulatory subunit: B5D77_08105.
3-(Imidazol-4-yl)-2-oxopropyl phosphate => L-Histidinol phosphate. L-Histidinol phosphate + 2-Oxoglutarate <=> 3-(Imidazol-4-yl)-2-oxopropyl phosphate + L-Glutamate (R03243, EC 2.6.1.9). Catalysed by histidinol-phosphate aminotransferase: B5D77_20460.
3-Methyl-2-oxobutanoic acid => alpha-Isopropylmalate. alpha-Isopropylmalate + CoA <=> Acetyl-CoA + 3-Methyl-2-oxobutanoic acid + H2O (R01213, EC 2.3.3.13). Catalysed by 2-isopropylmalate synthase: B5D77_03150, B5D77_13600, B5D77_21830.
alpha-Isopropylmalate => (2R,3S)-3-Isopropylmalate. (2R,3S)-3-Isopropylmalate <=> alpha-Isopropylmalate (R10170, EC 4.2.1.33). Catalysed by 3-isopropylmalate/(R)-2-methylmalate dehydratase large subunit: B5D77_20980.
L-Aspartate <=> Oxaloacetate. L-Aspartate + 2-Oxoglutarate <=> Oxaloacetate + L-Glutamate (R00355, EC 2.6.1.1). Catalysed by aspartate aminotransferase: B5D77_03810.
Glycine <=> L-Serine. 5,10-Methylenetetrahydrofolate + Glycine + H2O <=> Tetrahydrofolate + L-Serine (R00945, EC 2.1.2.1). Catalysed by glycine hydroxymethyltransferase: glyA (B5D77_10790).
O-Phospho-L-serine => L-Cysteine. O-Phospho-L-serine + Hydrogen sulfide <=> L-Cysteine + Orthophosphate (R07274, EC 2.5.1.47). Catalysed by cysteine synthase: B5D77_12455.
L-Leucine <=> 4-Methyl-2-oxopentanoate. L-Leucine + 2-Oxoglutarate <=> 4-Methyl-2-oxopentanoate + L-Glutamate (R01090, EC 2.6.1.42). Catalysed by branched-chain amino acid aminotransferase: B5D77_10935.

Modules complete in this genome:
Lysine biosynthesis, DAP aminotransferase pathway, aspartate => lysine (M00527)
Valine/isoleucine biosynthesis, pyruvate => valine / 2-oxobutanoate => isoleucine (M00019)
Cysteine biosynthesis, serine => cysteine (M00021)
Tryptophan biosynthesis, chorismate => tryptophan (M00023)
Ornithine biosynthesis, glutamate => ornithine (M00028)
Glycolysis, core module involving three-carbon compounds (M00002)
Pentose phosphate pathway, non-oxidative phase, fructose-6P => ribose-5P (M00007)
Isoleucine biosynthesis, threonine => 2-oxobutanoate => isoleucine (M00570)
Leucine biosynthesis, 2-oxoisovalerate => 2-oxoisocaproate (M00432)
